Lactobacillus kunkeei strain LAnu (Tjmoutinho/Lactobacillus): genome-scale metabolic model of Apilactobacillus kunkeei
File 148814.15.xml in the GitHub repository Tjmoutinho/Lactobacillus.

The model has 879 reactions, 978 metabolites and 390 genes. Metabolites by compartment: cytosol 899, extracellular 79.
The model file names no subsystems; reactions are grouped by the subsystem or pathway that their identifiers have in BiGG, VMH, KEGG or MetaCyc, so a group may be only a fragment of its pathway.

Subsystems (reactions, genes):
- Reactions with no subsystem: 248, 168
- Exchange and demand reactions: 80, 0
- Transport: 78, 46
- Purine metabolism: 42, 34
- Pyrimidine metabolism: 37, 35
- Porphyrin and chlorophyll metabolism: 25, 4
- Fatty acid biosynthesis: 18, 4
- Glycolysis / Gluconeogenesis: 16, 19
- Glycine, serine and threonine metabolism: 15, 19
- Arginine and proline metabolism: 13, 9
- Pantothenate and CoA biosynthesis: 11, 6
- Cysteine and methionine metabolism: 11, 9
- One carbon pool by folate: 11, 7
- Pentose phosphate pathway: 11, 12
- Folate biosynthesis: 10, 4
- Alanine, aspartate and glutamate metabolism: 10, 11
- Amino sugar and nucleotide sugar metabolism: 10, 8
- Glycerophospholipid metabolism: 9, 7
- Phenylalanine, tyrosine and tryptophan biosynthesis: 9, 8
- Terpenoid backbone biosynthesis: 9, 9
- Nicotinate and nicotinamide metabolism: 8, 7
- Peptidoglycan biosynthesis: 7, 4
- Lysine biosynthesis: 7, 4
- Vitamin B6 metabolism: 7, 4
- Valine, leucine and isoleucine biosynthesis: 7, 4
- Pyruvate metabolism: 7, 6
- Naphthalene degradation: 7, 4
- Ubiquinone and other terpenoid-quinone biosynthesis: 7, 3
- Propanoate metabolism: 6, 6
- Thiamine metabolism: 6, 6
- Fatty acid elongation: 6, 1
- Anthocyanin biosynthesis: 6, 1
- Galactose metabolism: 5, 3
- Atrazine degradation: 4, 2
- Retinol metabolism: 4, 4
- Glyoxylate and dicarboxylate metabolism: 4, 3
- Pentose and glucuronate interconversions: 4, 5
- Glutathione metabolism: 4, 3
- Geraniol degradation: 3, 1
- Butanoate metabolism: 3, 2
- Streptomycin biosynthesis: 3, 4
- Drug metabolism - cytochrome P450: 3, 3
- Histidine metabolism: 3, 3
- Fructose and mannose metabolism: 3, 3
- Valine, leucine and isoleucine degradation: 3, 1
- D-Glutamine and D-glutamate metabolism: 3, 3
- Limonene and pinene degradation: 2, 1
- Taurine and hypotaurine metabolism: 2, 2
- Inositol phosphate metabolism: 2, 1
- Fatty Acid Degradation: 2, 4
- Steroid biosynthesis: 2, 1
- Riboflavin metabolism: 2, 1
- Arachidonic acid metabolism: 2, 1
- Ether lipid metabolism: 2, 1
- superpathway of chorismate metabolism: 2, 1
- Polycyclic aromatic hydrocarbon degradation: 2, 1
- Chloroalkane and chloroalkene degradation: 2, 3
- Tryptophan metabolism: 2, 1
- D-Alanine metabolism: 2, 2
- Citrate cycle (TCA cycle): 2, 2
- Carotenoid biosynthesis: 2, 2
- Glycerolipid metabolism: 2, 4
- Drug metabolism - other enzymes: 2, 2
- S-adenosyl-L-methionine cycle I: 1, 1
- Methane metabolism: 1, 2
- (aminomethyl)phosphonate degradation: 1, 1
- Phosphonate and phosphinate metabolism: 1, 1
- pyruvate fermentation to opines: 1, 1
- Phenylalanine metabolism: 1, 1
- poly(ribitol phosphate) wall teichoic acid biosynthesis I (B. subtilis): 1, 1
- Sphingolipid metabolism: 1, 1
- fructan biosynthesis: 1, 1
- glycerol degradation I: 1, 1
- citrate lyase activation: 1, 1
- Clavulanic acid biosynthesis: 1, 2
- Synthesis and degradation of ketone bodies: 1, 1
- succinoglycan biosynthesis: 1, 1
- Lysine degradation: 1, 0
- Flavone and flavonol biosynthesis: 1, 1
- Starch and sucrose metabolism: 1, 1
- rubber biosynthesis: 1, 1
- beta-Alanine metabolism: 1, 1
- Nitrogen metabolism: 1, 1
- sophoraflavanone G biosynthesis: 1, 1
- heterolactic fermentation: 1, 1
- ATP biosynthesis: 1, 5
- Carbon fixation in photosynthetic organisms: 1, 1
- Lipopolysaccharide biosynthesis: 1, 1
- superpathway of methylglyoxal degradation: 1, 1
- Cyanoamino acid metabolism: 1, 1
- Metabolism of xenobiotics by cytochrome P450: 1, 3
- Ascorbate and aldarate metabolism: 1, 1
- Glycosphingolipid biosynthesis - ganglio series: 1, 1
- Benzoate degradation: 1, 1
- L-methionine salvage from L-homocysteine: 1, 1
- L-lysine biosynthesis V: 1, 1
- Sesquiterpenoid and triterpenoid biosynthesis: 1, 1
- C5-Branched dibasic acid metabolism: 1, 1
- Tyrosine metabolism: 1, 3
- sedoheptulose bisphosphate bypass: 1, 2
- pyruvate fermentation to ethanol II: 1, 1
- pentose phosphate pathway (oxidative branch) I: 1, 1
- enterobacterial common antigen biosynthesis: 1, 0
- L-leucine degradation I: 1, 0
- L-isoleucine degradation I: 1, 0

Biomass reaction GramPositiveBiomass auto biomass: 41.2914 ATP + 0.00793966 NAD + 0.00793966 NADP + 0.00793966 CoA + 0.00793966 FAD + 0.00793966 Pyridoxal phosphate + 0.00793966 S-Adenosyl-L-methionine + 0.261005 L-Glutamate + 0.00793966 Heme + 0.00793966 Mn2+ + 0.409331 Glycine + 0.00793966 Zn2+ + 0.267561 L-Alanine + 0.0424026 GTP + 0.323695 L-Lysine + 0.148326 L-Aspartate + 0.00793966 GSH + 0.00793966 Sulfate + 0.193398 L-Arginine + 0.0261242 CTP + 0.261005 L-Glutamine + 0.216753 L-Serine + 0.00793966 TPP + 0.00793966 Cu2+ + 0.113498 L-Methionine + 0.0282247 UTP + 0.00793966 Ca2+ + 0.0544956 L-Tryptophan + 0.176189 L-Phenylalanine + 41.257 H+ + 0.11104 L-Tyrosine + 0.056954 L-Cysteine + 0.00793966 Tetrahydrofolate + 0.00793966 Cl- + 0.34746 L-Leucine + 0.0168169 dATP + 0.00793966 Putrescine + 0.0819482 L-Histidine + 0.161028 L-Proline + 0.148326 L-Asparagine + 0.00793966 Co2+ + 0.307716 L-Valine + 0.186842 L-Threonine + 0.00793966 Calomide + 0.00793966 10-Formyltetrahydrofolate + 0.00793966 K+ + 0.00793966 Riboflavin + 0.01006 dGTP + 0.00793966 Mg + 0.00793966 Spermidine + 0.270429 L-Isoleucine + 0.00793966 5-Methyltetrahydrofolate + 0.01006 dCTP + 0.0168169 TTP + 0.00793966 Siroheme + 0.00180606 Bactoprenyl diphosphate + 0.00793966 Fe2+ + 0.00793966 fe3 + 0.00180606 tcam + 0.00793966 ACP + 0.00793966 2-Demethylmenaquinone 8 + 0.00793966 Menaquinone 8 + 0.00858713 phosphatidylethanolamine dioctadecanoyl + 0.00858713 Phosphatidylglycerol dioctadecanoyl + 0.00793966 Ubiquinone-8 + 0.00180606 Peptidoglycan polymer (n subunits) + 0.00180606 glycerol teichoic acid (n=45), linked, unsubstituted + 0.00180606 glycerol teichoic acid (n=45), linked, D-ala substituted + 0.00180606 glycerol teichoic acid (n=45), linked, glucose substituted + 0.00858713 Diisoheptadecanoylphosphatidylethanolamine + 0.00858713 Dianteisoheptadecanoylphosphatidylethanolamine + 0.00858713 Diisoheptadecanoylphosphatidylglycerol + 0.00858713 Dianteisoheptadecanoylphosphatidylglycerol + 0.00180606 Stearoyllipoteichoic acid (n=24), linked, unsubstituted + 0.00180606 Isoheptadecanoyllipoteichoic acid (n=24), linked, unsubstituted + 0.00180606 Anteisoheptadecanoyllipoteichoic acid (n=24), linked, unsubstituted + 0.00180606 Stearoyllipoteichoic acid (n=24), linked, glucose substituted + 0.00180606 Isoheptadecanoyllipoteichoic acid (n=24), linked, glucose substituted + 0.00180606 Anteisoheptadecanoyllipoteichoic acid (n=24), linked, glucose substituted + 0.00180606 Stearoyllipoteichoic acid (n=24), linked, N-acetyl-D-glucosamine + 0.00180606 Isoheptadecanoyllipoteichoic acid (n=24), linked, N-acetyl-D-glucosamine + 0.00180606 Anteisoheptadecanoyllipoteichoic acid (n=24), linked, N-acetyl-D-glucosamine + 0.00180606 Stearoyllipoteichoic acid (n=24), linked, D-alanine substituted + 0.00180606 Isoheptadecanoyllipoteichoic acid (n=24), linked, D-alanine substituted + 0.00180606 Anteisoheptadecanoyllipoteichoic acid (n=24), linked, D-alanine substituted + 0.00858713 Stearoylcardiolipin (B. subtilis) + 0.00858713 Isoheptadecanoylcardiolipin (B. subtilis) + 0.00858713 Anteisoheptadecanoylcardiolipin (B. subtilis) + Protein biosynthesis + DNA replication + RNA transcription => 45.354 H2O + 41.257 ADP + 41.2491 Phosphate + 0.1849 PPi + 0.00793966 Dimethylbenzimidazole + 0.00793966 Cobinamide + Biomass + 0.00793966 apo-ACP + 0.00722423 Peptidoglycan polymer (n-1 subunits)